AGORA2 Escherichia coli KTE229: Biotin metabolism
Organism: Escherichia coli KTE229
19 reactions and 12 genes.

- L-alanine + proton + Pimeloyl-CoA <-> 8-Amino-7-oxononanoate + Carbon dioxide + Coenzyme A in the cytosol. 8-amino-7-oxononanoate synthase (EC 2.3.1.47), no gene assigned. MetaNetX MNXR733.
- 8-Amino-7-oxononanoate + S-Adenosyl-L-methionine <-> S-Adenosyl-4-methylthio-2-oxobutanoate + 7,8-Diaminononanoate in the cytosol. adenosylmethionine-8-amino-7-oxononanoate transaminase (EC 2.6.1.62), encoded by 1181775.3.4358.peg. MetaNetX MNXR700.
- ATP + Carbon dioxide + 7,8-Diaminononanoate -> ADP + Dethiobiotin + 3 proton + hydrogenphosphate in the cytosol. dethiobiotin synthase (EC 6.3.3.3), encoded by 1181775.3.262.peg or 1181775.3.4362.peg. MetaNetX MNXR1455.
- S-Adenosyl-L-methionine + Dethiobiotin + Sulfur -> Biotin + 5-Deoxyadenosine + proton + L-methionine in the cytosol. Biotin synthase (EC 2.8.1.6), encoded by 1181775.3.4359.peg. MetaNetX MNXR81823.
- Biotin amide + Water <-> Biotin + Ammonium in the cytosol. Biotin-amide amidohydrolase, encoded by A17W_RS09680 or WP_001298411.1.
- d-biotin d-sulfoxide + proton + Nicotinamide adenine dinucleotide - reduced -> Biotin + Water + Nicotinamide adenine dinucleotide in the cytosol. Biotin sulfoxide reductase (EC 1.-.-.-), encoded by A17W_RS11710. MetaNetX MNXR26767.
- d-biotin d-sulfoxide + proton + Nicotinamide adenine dinucleotide phosphate - reduced -> Biotin + Water + Nicotinamide adenine dinucleotide phosphate in the cytosol. Biotin sulfoxide reductase (EC 1.-.-.-), encoded by A17W_RS11710. MetaNetX MNXR26768.
- Holocarboxylase (biotin covalent bound to Lys residue of apoC) + ATP + Bicarbonate -> ADP + Carboxybiotin-carboxyl-carrier protein + proton + hydrogenphosphate in the cytosol. biotin-carboxyl-carrier-protein:carbon-dioxide ligase (ADP-forming), encoded by (A17W_RS13275 and unknown gene and A17W_RS13270 and A17W_RS09575) or WP_000815578.1.
- Biocytin + Water -> Biotin + L-lysine in the cytosol. Biotinidase (Biotin) (EC 3.5.1.12), encoded by A17W_RS09680 or WP_001298411.1. MetaNetX MNXR96331.
- S-Adenosyl-L-methionine + Malonyl-CoA -> S-Adenosyl-L-homocysteine + Malonyl-CoA methyl ester in the cytosol. Malonyl-CoA methyltransferase BioC (EC 2.1.1.197), no gene assigned.
- proton + Malonyl-[acyl-carrier protein] + Malonyl-CoA methyl ester -> 3-ketoglutaryl-ACP methyl ester + Carbon dioxide + Coenzyme A in the cytosol. Malonyl-CoA condensation catalyzed by FabH, no gene assigned.
- 3-ketoglutaryl-ACP methyl ester + proton + Nicotinamide adenine dinucleotide phosphate - reduced -> 3-hydroxyglutaryl-ACP methyl ester + Nicotinamide adenine dinucleotide phosphate in the cytosol. 3-ketoacyl-ACP-reductase (FabG), no gene assigned.
- 3-hydroxyglutaryl-ACP methyl ester -> Enoylglutaryl-ACP methyl ester + Water in the cytosol. 3-hydroxyacyl-ACP-dehydratase (FabZ), no gene assigned.
- Enoylglutaryl-ACP methyl ester + proton + Nicotinamide adenine dinucleotide phosphate - reduced -> Glutaryl-ACP methyl ester + Nicotinamide adenine dinucleotide phosphate in the cytosol. Enoyl-ACP-reductase (FabI), no gene assigned.
- Glutaryl-ACP methyl ester + proton + Malonyl-[acyl-carrier protein] -> 3-ketopimeloyl-ACP methyl ester + acyl carrier protein + Carbon dioxide in the cytosol. Glutaryl-ACP condensation catalyzed by FabB or FabF, no gene assigned.
- 3-ketopimeloyl-ACP methyl ester + proton + Nicotinamide adenine dinucleotide phosphate - reduced -> 3-hydroxypimeloyl-ACP methyl ester + Nicotinamide adenine dinucleotide phosphate in the cytosol. 3-ketoacyl-ACP-reductase (FabG), no gene assigned.
- 3-hydroxypimeloyl-ACP methyl ester -> Enoylpimeloyl-ACP methyl ester + Water in the cytosol. 3-hydroxyacyl-ACP-dehydratase (FabZ), no gene assigned.
- Enoylpimeloyl-ACP methyl ester + proton + Nicotinamide adenine dinucleotide phosphate - reduced -> Nicotinamide adenine dinucleotide phosphate + Pimeloyl-ACP methyl ester in the cytosol. Enoyl-ACP-reductase (FabI), no gene assigned.
- Water + Pimeloyl-ACP methyl ester -> proton + methanol + Pimeloyl-ACP in the cytosol. Cleavage of ester from pimeloyl-ACP methyl ester (BioH) (EC 3.1.1.85), encoded by 1181775.3.2405_4.peg.

Genes: 1181775.3.4358.peg, A17W_RS09680, WP_001298411.1, A17W_RS11710, A17W_RS13275, A17W_RS13270, A17W_RS09575, WP_000815578.1, 1181775.3.4359.peg, 1181775.3.262.peg, 1181775.3.4362.peg, 1181775.3.2405_4.peg